L-methionine biosynthesis I in Betaproteobacteria bacterium
Subsystem of Betaproteobacteria_bacterium (AuReMe/HoloInteract), a genome-scale metabolic model of Betaproteobacteria bacterium. It holds 3 reactions and 2 genes.

- L-cystathionine + H2O => L-homocysteine + pyruvate + ammonium in the cytosol. cystathionine beta-lyase, encoded by IPN24_02100.
- 5-methyltetrahydropteroyl tri-L-glutamate + L-homocysteine => tetrahydropteroyl tri-L-glutamate + L-methionine in the cytosol. methionine synthase, encoded by IPN24_08470.
- a 5-methyltetrahydrofolate + L-homocysteine => L-methionine + a tetrahydrofolate in the cytosol. methionine synthase, encoded by IPN24_08470.